One subsystem of AGORA2 Bacteroides fragilis YCH46, a genome-scale metabolic model of Bacteroides fragilis YCH46, version 2.01: 512 reactions and 103 genes.

- ATP + H2O -> ADP + H+ + phosphate in the cytosol. Demand for ATP, Cytosolic, no gene assigned.
- -> DNA replication in the cytosol. DNA replication, encoded by 6666666.58861.peg.2488 and 6666666.58861.peg.356 and (6666666.58861.peg.4383 or 6666666.58861.peg.1289 or 6666666.58861.peg.1336 or 6666666.58861.peg.4081 or 6666666.58861.peg.1421 or 6666666.58861.peg.2877 or 6666666.58861.peg.2423 or 6666666.58861.peg.163 or 6666666.58861.peg.789) and 6666666.58861.peg.2474 and 6666666.58861.peg.766 and (6666666.58861.peg.2911 or 6666666.58861.peg.1621) and 6666666.58861.peg.4235 and 6666666.58861.peg.4684 and 6666666.58861.peg.4566 and 6666666.58861.peg.3952 and 6666666.58861.peg.3332 and 6666666.58861.peg.2603 and 6666666.58861.peg.3069 and 6666666.58861.peg.4354 and 6666666.58861.peg.2480 and 6666666.58861.peg.462.
- -> Protein biosynthesis in the cytosol. Protein biosynthesis, encoded by 6666666.58861.peg.3937 and 6666666.58861.peg.4307 and 6666666.58861.peg.4306 and 6666666.58861.peg.4311 and 6666666.58861.peg.4321 and 6666666.58861.peg.3990 and 6666666.58861.peg.250 and 6666666.58861.peg.4309 and 6666666.58861.peg.4319 and 6666666.58861.peg.4320 and 6666666.58861.peg.3407 and 6666666.58861.peg.4153 and 6666666.58861.peg.1744 and 6666666.58861.peg.4175 and 6666666.58861.peg.2643 and 6666666.58861.peg.1065 and 6666666.58861.peg.4326 and 6666666.58861.peg.4315 and 6666666.58861.peg.4723 and 6666666.58861.peg.4149 and 6666666.58861.peg.4345 and 6666666.58861.peg.4299 and 6666666.58861.peg.3369 and 6666666.58861.peg.113 and 6666666.58861.peg.1474 and 6666666.58861.peg.4304 and 6666666.58861.peg.4036 and 6666666.58861.peg.2457 and 6666666.58861.peg.4151 and 6666666.58861.peg.4318 and 6666666.58861.peg.540 and 6666666.58861.peg.4150 and 6666666.58861.peg.4337 and 6666666.58861.peg.2506 and 6666666.58861.peg.1746 and 6666666.58861.peg.4229 and 6666666.58861.peg.1062 and 6666666.58861.peg.4300 and 6666666.58861.peg.4322 and 6666666.58861.peg.3991 and 6666666.58861.peg.4314 and 6666666.58861.peg.4313 and 6666666.58861.peg.2345 and 6666666.58861.peg.4327 and 6666666.58861.peg.4646 and 6666666.58861.peg.4317 and 6666666.58861.peg.4312 and 6666666.58861.peg.4308 and 6666666.58861.peg.4305 and 6666666.58861.peg.3529 and 6666666.58861.peg.820 and 6666666.58861.peg.4350 and 6666666.58861.peg.1104 and 6666666.58861.peg.4338 and 6666666.58861.peg.4310 and 6666666.58861.peg.4610 and 6666666.58861.peg.4323 and 6666666.58861.peg.4316 and 6666666.58861.peg.357 and 6666666.58861.peg.4298 and 6666666.58861.peg.3989 and 6666666.58861.peg.4336 and 6666666.58861.peg.4569 and 6666666.58861.peg.4324 and 6666666.58861.peg.619 and 6666666.58861.peg.2505 and 6666666.58861.peg.2798 and 6666666.58861.peg.4296 and 6666666.58861.peg.1064.
- -> RNA transcription in the cytosol. RNA transcription, encoded by 6666666.58861.peg.3759 and 6666666.58861.peg.2827 and 6666666.58861.peg.111 and 6666666.58861.peg.4297 and 6666666.58861.peg.2479 and 6666666.58861.peg.4334 and 6666666.58861.peg.275 and 6666666.58861.peg.4335 and 6666666.58861.peg.321.
Boundary reactions, cytosol, leaves the system: 4-Hydroxy-benzyl alcohol; 5-deoxyribose; 5-Methylthio-D-ribose; S-Adenosyl-4-methylthio-2-oxobutanoate; Biotin; cardiolipin (tetraoctadecanoyl, n-C18:0); cardiolipin (14-methyl-hexadecanoyl, anteiso-C17); cardiolipin (15-methyl-hexadecanoyl, iso-C17); 5-Deoxyadenosine; KDO(2)-lipid IV(A) with laurate; teichuronic acid (GlcA + GalNac, 45 repeating unit); [ThiS protein].
Boundary reactions, extracellular space, both ways: 1-hydroxy S-ibuprofen; 1-hydroxy S-ibuprofen-glucuronide; 1-OH-midazolam-glucuronide; 1-OH-midazolam; 2-hydroxy-atorvastatin-acid / ortho-hydroxy-atorvastatin acid; 2-hydroxy-atorvastatin-acyl-glucuronide; 2-hydroxy-atorvastatin-lactone / ortho-hydroxy-atorvastatin lactone; 2-hydroxy-atorvastatin-lactone-glucuronide; 2-hydroxy-S-ibuprofen; 2-hydroxy S-ibuprofen-glucuronide; 2-Oxobutanoate; 2-Hydroxycarbamazepine; 2-Hydroxy Carbamazepine Glucuronide; 2-Hydroxymetronidazole; 2-Hydroxymetronidazole Glucuronide; 3-hydroxy S-ibuprofen; 3-hydroxy S-ibuprofen-glucuronide; 3-methoxy-acetaminophen; 3-Hydroxycarbamazepine; 3-Hydroxy Carbamazepine Glucuronide; 3-Hydroxydesloratadine; 3-Hydroxydesloratadine Glucuronide; 3-Hydroxy N-Desethylamiodarone (3-Hydroxy_MDEA) (M8); 3-Hydroxy N-Desethylamiodarone Glucuronide (3-Hydroxy_MDEA_Glc) (M15); 3-Hydroxymorphinan; 3-Hydroxymorphinan O-Glucuronide; 4-Aminobutanoate; 4-Dehydroxytempol; 4-Dehydroxytempol 1-O-Glucuronide; 4-OH-midazolam-glucuronide; 4-Hydroxydiclofenac; 4-Hydroxydiclofenac Glucuronide; 4-Hydroxybenzyl Ketoprofen; 4-Hydroxybenzyl Ketoprofen Glucuronide; 4-Hydroxy Levamisole (M1); 4-Hydroxy Levamisole Glucuronide; 4-Hydroxymethamphetamine; 4-Hydroxymethamphetamine Glucuronide; 4-Hydroxypropanolol; 4-Hydroxypropranolol Glucuronide; 4-Hydroxytriazolam; 4-Hydroxy Triazolam Glucuronide; 4-Hydroxyvoriconazole; 4-Hydroxyvoriconazole Glucuronide; 4-OH-midazolam; 5-Aminosalicylic Acid (Mesalamine); 5-Hydroxy-Sulfapyridine; 5-Hydroxy-Sulfapyridine-O-Glucuronide; 5-hydroxy-fluvastatin; 5-hydroxy-fluvastatin-glucuronide; 6-beta-OH-gliclazide; 6-beta-OH-gliclazide-glucuronide; 6-hydroxy-fluvastatin; 6-hydroxy-fluvastatin-glucuronide; 7-Aminoclonazepam; 7-beta-OH-gliclazide; 7-beta-OH-gliclazide-glucuronide; 7-Dehydrochenodeoxycholate; 3alpha,12alpha-Dihydroxy-7-oxo-5beta-cholanate; 7-hydroxy-Efavirenz; 7-hydroxy-Efavirenz Glucuronide; 8,14-Dihydroxyefavirenz; 8,14-Dihydroxyefavirenz Glucuronide; 8-hydroxy-Efavirenz; 8-hydroxy-Efavirenz Glucuronide; chenodeoxycholate; lithocholate; N-Hydroxylated Phenacetin; N-Hydroxylated Phenacetin Glucuronide; R-6-Hydroxywarfarin; R-6-Hydroxywarfarin Glucuronate; R-7-Hydroxywarfarin; R-7-Hydroxy Warfarin Glucuronate; R-8-Hydroxywarfarin; R-8-Hydroxywarfarin Glucuronate; S-4-Hydroxywarfarin; S-4-Hydroxywarfarin Glucuronate; S-6-Hydroxywarfarin; S-6-Hydroxywarfarin Glucuronate; protein-linked serine or threonine residue (O-glycosylation site); T antigen (core 1); Tn antigen; Tyr-194 of apo-glycogenin protein (primer for glycogen synthesis); 4-Aminobenzoyl-Beta-Alanine; Acetate; Acetyl 4-Aminobenzoylglycine; Acetyl 4-Aminobenzoylglycine Glucuronide; N-acetyl-D-galactosamine; N-acetyl-D-glucosamine; acetaminophen/ paracetamol; Acetaminophen Glucuronide; Acetaminophen glucuronide; N-acetylneuraminate; Adenine; Adenosine; Adenosylcobalamin; L-alanine; 4-Hydroxyalprazolam; 4-Hydroxyalprazolam Glucuronide; Alpha-Hydroxyalprazolam; Alpha-Hydroxyalprazolam Glucuronide; Desmethylalfentanil (AM14); Desmethylalfentanil Glucuronide (AM14 Glucuronide); AM1c (cyclosporine); AM1c-glucuronide (cyclosporine); N-(4-Hydroxyphenyl)Propanamide (AM5); N-(4-Hydroxyphenyl)Propanamide Glucuronide (AM5 Glucuronide); Desmethylnoralfentanil (AM6); Desmethylnoralfentanil Glucuronide (AM6 Glucuronide); Amiodarone; Carboxylamiodarone (M12); Carboxylamiodarone Glucuronide (M19); Amiodarone Glucuronide (M16); 4-Aminobenzoylglycine; 4-Aminobenzoylglycine Glucuronide; Oxidation Product Of M3 M6; Amantadine M6 Glucuronide; Amylopectin, 900 repeat units; amylose (n=300 repeat units, alpha-1,4-glc); 7-Amino Nitrozepam; L-arabinose; Arabinoxylan; Arabinotriose; Arsenobetaine; atorvastatin-acid; atorvastatin-acyl-glucuronide / G2; atorvastatin-ether-glucuronide -G1; atorvastatin-lactone; atorvastatin-lactone-ether-glucuronide / G3; (Bis-(P-Hydroxyphenyl)-Pyridyl-2-Methane; Bis-(P-Hydroxy-Phenyl)-Pyridyl-2-Methane Glucuronide; BILR 355; BILR M10; BILR M12; BILR M14; BILR M15; BILR M16; BILR M7; Brivudine; Bosentan; Bosentan Glucuronide; (E)-5-(2-Bromovinyl)Uracil; benzoate; Benzoic Acid Glucuronide; Balsalazide; calcium(2+); S-carboxy ibuprofen; S-carboxy ibuprofen glucuronide; Cob(I)alamin; Cob(II)alamin.
Boundary reactions, extracellular space, both ways: Carbamazepine; Carbamazepine Glucuronide; Cadmium; CD6168; CD6168 Glucuronide; Chloramphenicol; Chloramphenicol 3-Glucuronide; Cholate; Citrate; Chloride; Celecoxib; Carboxycelecoxib; Carboxycelecoxib Glucuronide; Celecoxib Glucuronide; Clopidogrel Carboxylic Acid; Clopidogrel Acyl-Beta-D-Glucuronide; Carbon dioxide; Co2+; Core 2; Core 3; Core 4; Core 5; Core 6; Core 7; Core 8; chromate; cerivastatin-M1; cerivastatin-M23; crotonobetaine; Cu2+; cerivastatin-M1-glucuronide; cerivastatin-M23-glucuronide; L-cysteine; Cytidine; Clonazepam; Deaminated Amiodarone (M5); Deaminated Amiodarone Glucuronide (M14); 2-deoxyadenosine; Diclofenac; Diclofenac Acyl Glucuronide; deoxycholic acid; Deoxycytidine; Di-N-Desethylamiodarone (DDEA); Di-N-Desethylamiodarone Glucuronide Conjugate (DDEA_Glc); Desmethylastemizole; Desmethylastemozole Glucuronide; Dextrin; Gemcitabine; 2,2-Difluorodeoxyuridine; Deoxyguanosine; Digoxin; Digoxin 16-Glucuronide; Deoxyinosine; Deleobuvir; Deleobuvir Glucuronide; Dimethylamine; 5-O-Desmethyl Donepezil; 6-O-Desmethyldonepezil; Donepezil Metabolite M11; Donepezil Metabolite M12; Donepezil Metabolite M13; Donepezil Metabolite M14; Donepezil Metabolite M9; Etravarine Dihydroxylated (M4, M5, M6); Etravarine Dihydroxylated Glucuronide; Dihydroxyvoriconazole; Dihydroxyvoriconazole Glucuronide; disialyl-T antigen; Deoxyuridine; Dextrorphan; Dextrorphan O-Glucuronide; Efavirenz; Efavirenz Glucuronide; Eltrombopag; Eltrombopag Glucuronide (M2); Eltrombopag M3 (Glucuronide Conjugate); Eltrombopag M4 (Glucuronide Conjugate); Estradiol c; 17beta-estradiol 3-glucosiduronic acid; Estriol c; 16-Glucuronide-estriol; Estrone cytosol; estrone 3-glucosiduronic acid; Ezetimibe; Ezetimibe Glucuronide; F1alpha; Fe2+; Fe3+; Formate; D-Fructose; Fumarate; fluvastatin; fluvstatin-glucuronide; des-isopropyl-dihydro-fluvastatin-tetranor; des-isopropyl-dihydro-fluvastatin-tetranor-glucuronide; D-Galactose; D-Galacturonate; D-Glucosamine; gamma-butyrobetaine; glycolaldehyde; glucuronide-conjugate of 3-methoxy-acetaminophen; D-glucose; D-glucuronate; Galantamine; Galantamine Glucuronide; L-glutamate; glycine betaine; glycogen, structure 2 (glycogenin-1,6-{7[1,4-Glc], 4[1,4-Glc]}); glycogen, structure 4 (glycogenin-1,6-{2[1,4-Glc], [1,4-Glc]}); glycogen, structure 5 (glycogenin-2[1,4-Glc]); Gemfibrozil; Gemfibrozil 1-O-Beta-Glucuronide; Gemfibrozil M1 (4-Ring Hydroxylated Metabolite); Gemfibrozil M2 (Benzyl Alcohol Metabolite); Gemfibrozil M3 (Benzoic Acid Metabolite); M3 Glucuronide; M2 Glucuronide; M1 Glucuronide; GlcNAc-alpha-1,4-Core 1; GlcNAc-alpha-1,4-Core 2; Guanosine; glucuronide-thiomethyl-acetaminophen conjugate; proton; Hydrogen; Water; Hydrogen sulfide; Hg2+; Hesperetin; Hesperetin 3,7-Diglucuronide; Hesperetin 3-O-Glucuronide (Aglycone Of Hesperidin); Hesperetin 3-O-Sulfate; Hesperetin 3-O-Glucuronide 7-Sulfate; Hesperetin 7-O-Glucuronide (Aglycone Of Hesperidin); Hesperetin 7-O-Sulfate; Hesperetin 7-O-Glucuronide 3-Sulfate; ibuprofen-S; ibuprofen acyl glucuronide; Indomethacin; Indomethacin Glucuronide; Indole; Inosine; Indinavir; Indanyl Glucuronide M1; Isobutyrate, 2-Methylpropanoate; Isocaproate; Isosorbide 5-Mononitrate; Isosorbide 5-Mononitrate 2-Beta-D-Glucuronide; Isovalerate, 3-Methylbutanoate; potassium; Kestose (2 fru, 1 glc inulin-type fructo-oligosaccharide).
Boundary reactions, extracellular space, both ways: Kestopentaose (4 fru, 1 glc inulin-type fructo-oligosaccharide); Kestotetraose (3 fru, 1 glc inulin-type fructo-oligosaccharide); Ketoprofen (2-(3-Benzoylphenyl)Propionic Acid); Ketoprofen Glucuronide; D-lactate; L-lactate; Lactulose; Lactose; L-leucine; Losartan-E3174/ losartan-M6; Losartan; Losartan-N1-glucuronide; Losartan-M4 (glucuronide derivative); Losartan-N2-glucuronide / Losartan-M7; L-lysine; Maltose; maltotriose; D-Mannose; mannotriose (beta-1,4); Midazolam; Midazolam Glucuronide; Midazolam-Glucuronide; Melibiose; methanol; L-methionine; magnesium; Misonidazole; Misonidazole Glucuronide; Mn2+; Menaquinone 7; Menaquinone 8; Morphine; Morphine 3-Glucuronide; Morphine 6-Glucuronide; Metronidazole; Metronidazole Beta-D-Glucuronide; Sodium; Nicotinate; Nitrosochloramphenicol; Neoprontosil; Ammonium; Nitrite; Nisoldipine (M5); Nisoldipine (M5) Glucuronide; Norverapamil; Norverapamil Glucuronide; Nitrazepam, Benzalin, Neozepam; O2; O-Desmethylepigalantamine; O-Desmethylepigalantamine Glucuronide; O-Desmethylgalantamine; O-Desmethylgalantamine Glucuronide; Etravarine Monohydroxylated (M1, M2, M3); Etravarine Monohydroxylated Glucuronide (M7); P-Hydroxyphenobarbital; Phenobarbital O-Glucuronide; Olsalazine; phenylacetate; Lead; p-Cresol; L-phenylalanine; Protoheme; p-hydroxyphenylpropionic acid; 3-(3-Hydroxyphenyl)Propionate Glucuronide; Phenacetin Glucuronide; hydrogenphosphate; Pimelate; Propionate; Diphosphate; L-proline; Probenecid; Probenecid Acyl Beta-D-Glucuronide; Prontosil; Prontosil Glucuronide; Propranolol; Propranolol Glucuronide; Paroxetine Mi; Paroxetine Mii; Paroxetine Mii Glucuronide; Paroxetine Mi Glucuronide; Putrescine; pitavastatin; pitavastatin-glucuronide; pravastatin; pravastatin glucuronide; Pyridoxamine; Pyridoxal; Pyridoxine; Pyruvate; Ubiquinone-8; R406; Lactam N-Glucuronide Of R406; R529; Glucuronide R529; R788 (Fostamatinib); Raffinose; Regorafenib; regorafenib-N-ß-glucuronide; Repaglinide; Repaglinide Acyl-Beta-D-Glucuronide; SKF 104557 (N-Despropyl Ropinirole); SKF 104557 Carbamyl Glucuronide; SKF 96990; SKF 96990 Glucuronide; Hydroxy Ropinirole; SKF 89124 Glucuronide; rosuvastatin; rosuvastatin-glucuronide; sialyl-T antigen; sialyl-Tn antigen; Sulfanilamide; Sb-611855 (Intermediate Of M3); Sb_Y (Intermediate Of M4); SCH 488128; SCH 57871; SCH 57871 Glucuronide; Nw 1689 (N-Dealkylated Safinamide); Nw 1689 Acyl Glucuronide; Sulfathiazole; Sulfathiazole Glucuronide; Siroheme; simvastatin-acyl-glucuronide; 2-Sulfamoylacetylphenol; 2-Sulfamoylacetylphenol Glucuronide; simvastatin dihydroxy acid form; SN-38; SN38 glucuronide; sulfate; Spermidine; Sulfinpyrazone; Sulfinpyrazone Glucuronide; Sulfinpyrazone Sulfone; Sulfinpyrazone Sulfone Glucuronide; Sorivudine; Sulfasalazine; Sitagliptin; Sitagliptin M3 (Ether Glucuronide Conjugate Of A Hydroxylated Derivative); Sitagliptin M4 (N-Carbomyl Glucuronide Conjugate); starch, structure 1 (1,6-{7[1,4-Glc], 4[1,4-Glc]}); starch, structure 2 (1,6-{2[1,4-Glc], [1,4-Glc]}); Stachyose; Succinate; Sucrose; Sulfapyridine; 1,2,4-Triaminobenzene; N-(2-Methyl-3-Chlorophenyl)-Anthranilic Acid; Troglitazone; Troglitazone Glucuronide; thiomethyl-sulphoxide-conjugate-acetaminophen; Thymidine.
Boundary reactions, extracellular space, both ways: Tolfenamic Acid; Tolfenamic Acid 1A; Tolfenamic Acid 1B; Tolfenamic Acid 1X; Tolfenamic Acid 2; Tolfenamic Acid 2A; Tolfenamic Acid 3; Tolfenamic Acid 4; N-(2-Hydroxymethyl-3-Chlorophenyl)-Anthranilic Acid; N-(2-Hydroxymethyl-3-Chloro-4-Hydroxyphenyl)-Anthranilic Acid; N-(2-Formyl-3-Chlorophenyl) Anthranilic Acid; N-(2-Methyl-3- Chloro-4-Hydroxyphenyl)-Anthranilic Acid; Tolfenamic Acid M4A; N-(2-Methyl-3-Chloro-5-Hydroxyphenyl)-Anthranilic Acid; Tolfenamic Acid M5A; Tolfenamic Acid M5B; N-(2-Carboxy-3-Chlorophenyl)-Anthranilic Acid; N-(2-Methyl-3-Chloro-4-Metoxyphenyl)-Anthranilic Acid; Telmisartan; Telmisartan Glucuronide; thiomethyl-conjugate-acetaminophen; Tolcapone; Tolcapone N-Acetyl Amino Metabolite; Tolcapone N-Acetyl Amino Glucuronide; Tolcapone Amine Derivative; Tolcapone Amine Glucuronide; Tolcapone 3-Beta-D-Glucuronide; Tempol 1-O-Glucuronide And 4-O-Glucoside; Tempol 4-O-Glucoside; Tempol 4-O-Glucuronide; Tempol Hydroxylamine; L-tryptophan; thiomethyl-sulphoxide-acetaminophen-glucuronide; thiosulfate(2-); uracil; Urea; Uridine; L-valine; Xanthine; aldehydo-D-xylose; Xylooligosaccharide, xylotetraose; Zinc.
Boundary reactions, cytosol, both ways: Produced biomass; Reduced glutathione; Sulfur; Thiocarboxy-[ThiS protein].

Subsystem: Exchange/demand reaction